De Novo Triacylglycerol Biosynthesis TG(i-22:0/i-13:0/15:0) (SMP0042134, PW043038)

Organism: Homo sapiens
Category: Metabolic

Summary
A triglyceride (TG, triacylglycerol, TAG, or triacylglyceride) is an ester derived from glycerol and three fatty acids. Triglycerides are the main constituents of body fat in humans and other animals, as well as vegetable fat. They are also present in the blood to enable the bidirectional transference of adipose fat and blood glucose from the liver, and are a major component of human skin oils. (Wikipedia) De novo biosynthesis of triglycerides is also known as the phosphatidic acid pathway, and it is mainly associated with the liver and adipose tissue. All membrane-localized enzymes are coloured dark green in the image. First, dihydroxyacetone phosphate (or glycerone phosphate) from glycolysis is used by the cytosolic enzyme glycerol-3-phosphate dehydrogenase [NAD(+)] to synthesize sn-glycerol 3-phosphate. Second, the mitochondrial outer membrane enzyme glycerol-3-phosphate acyltransferase esterifies an acyl-group to the sn-1 position of sn-glycerol 3-phosphate to form 1-acyl-sn-glycerol 3-phosphate (lysophosphatidic acid or LPA). The next three steps are localized to the endoplasmic reticulum membrane. The enzyme 1-acyl-sn-glycerol-3-phosphate acyltransferase converts LPA into phosphatidic acid (1,2-diacyl-sn-glycerol 3-phosphate) by esterifying an acyl-group to the sn-2 position of the glycerol backbone. Next, magnesium-dependent phosphatidate phosphatase catalyzes the conversion of phosphatidic acid into diacylglycerol. Last, the enzyme diacylglycerol O-acyltransferase synthesizes triacylglycerol from diacylglycerol and a fatty acyl-CoA.

Reactions and transport
1. NADH + Dihydroxyacetone phosphate + Hydrogen Ion => NAD + Glycerol 3-phosphate; catalysed by Glycerol-3-phosphate dehydrogenase [NAD(+)], cytoplasmic (GPD1)
2. Isodocosanoyl-CoA + Glycerol 3-phosphate => Coenzyme A + LPA(i-22:0/0:0); catalysed by Glycerol-3-phosphate acyltransferase 1, mitochondrial (GPAM)
3. LPA(i-22:0/0:0) + Isotridecanoyl-CoA => Coenzyme A + PA(i-22:0/i-13:0); catalysed by 1-acyl-sn-glycerol-3-phosphate acyltransferase alpha (AGPAT1)
4. Water + PA(i-22:0/i-13:0) => DG(i-22:0/i-13:0/0:0) + Phosphate; catalysed by Phosphatidate phosphatase LPIN1 (LPIN1)
5. DG(i-22:0/i-13:0/0:0) + Pentadecanoyl-CoA => Coenzyme A + TG(i-22:0/i-13:0/15:0); catalysed by Diacylglycerol O-acyltransferase 1 (DGAT1)

Linked pathways
Glycolysis via Dihydroxyacetone phosphate

Proteins
Glycerol-3-phosphate acyltransferase 1, mitochondrial (GPAM, Q9HCL2); Glycerol-3-phosphate dehydrogenase [NAD(+)], cytoplasmic (GPD1, P21695); 1-acyl-sn-glycerol-3-phosphate acyltransferase alpha (AGPAT1, Q99943); Diacylglycerol O-acyltransferase 1 (DGAT1, O75907); Phosphatidate phosphatase LPIN1 (LPIN1, Q14693)

Metabolites
Coenzyme A; DG(i-22:0/i-13:0/0:0); Dihydroxyacetone phosphate; Glycerol 3-phosphate; Hydrogen Ion; Isodocosanoyl-CoA; Isotridecanoyl-CoA; LPA(i-22:0/0:0); NAD; NADH; PA(i-22:0/i-13:0); Pentadecanoyl-CoA; Phosphate; TG(i-22:0/i-13:0/15:0); Water

References
PMID 18238778, PMID 21873652, PMID 16214399, PMID 8944226, PMID 24549054, PMID 7772607, PMID 14702039, PMID 17974005